TBepimetabat3475Balanced (celawson87/reverseEcology): Purine conversions|pyrimidine conversions
Organism: an organism or community that the file does not name
9 reactions and 1 gene.

- ATP + dUDP ⇌ ADP + dUTP in the cytoplasm. ATP:nucleoside-diphosphate phosphatransferase (EC 2.7.4.6), encoded by kb|g.236063.CDS.497.
- ATP + UDP ⇌ ADP + UTP in the cytoplasm. ATP:nucleoside-diphosphate phosphatransferase (EC 2.7.4.6), encoded by kb|g.236063.CDS.497.
- ATP + dADP ⇌ ADP + dATP in the cytoplasm. ATP:nucleoside-diphosphate phosphatransferase (EC 2.7.4.6), encoded by kb|g.236063.CDS.497.
- ATP + CDP ⇌ ADP + CTP in the cytoplasm. ATP:nucleoside-diphosphate phosphatransferase (EC 2.7.4.6), encoded by kb|g.236063.CDS.497.
- ATP + dCDP ⇌ ADP + dCTP in the cytoplasm. ATP:nucleoside-diphosphate phosphatransferase (EC 2.7.4.6), encoded by kb|g.236063.CDS.497.
- ATP + IDP ⇌ ADP + ITP in the cytoplasm. ATP:nucleoside-diphosphate phosphatransferase (EC 2.7.4.6), encoded by kb|g.236063.CDS.497.
- ATP + dTDP ⇌ ADP + TTP in the cytoplasm. ATP:nucleoside-diphosphate phosphatransferase (EC 2.7.4.6), encoded by kb|g.236063.CDS.497.
- ATP + dGDP ⇌ ADP + dGTP in the cytoplasm. ATP:nucleoside-diphosphate phosphatransferase (EC 2.7.4.6), encoded by kb|g.236063.CDS.497.
- ATP + GDP ⇌ ADP + GTP in the cytoplasm. ATP:nucleoside-diphosphate phosphatransferase (EC 2.7.4.6), encoded by kb|g.236063.CDS.497.